iCN718 strain model 470.3352: Starch and sucrose metabolism
Organism: Acinetobacter baumannii strain 470.3352
3 reactions and 2 genes.

1. Trehalose-6-phosphate hydrolase, EC 3.2.1.122, 3.2.1.93
   H2O + Alpha,alpha'-Trehalose 6-phosphate -> D-Glucose 6-phosphate + D-Glucose  (cytosol)

2. Alpha,alpha-trehalose-phosphate synthase (UDP-forming), EC 2.4.1.15
   D-Glucose 6-phosphate + UDPglucose <-> H+ + Alpha,alpha'-Trehalose 6-phosphate + UDP C9H11N2O12P2  (cytosol)
   Genes: ABAYE3007

3. Trehalose-phosphatase, EC 3.1.3.12
   H2O + Alpha,alpha'-Trehalose 6-phosphate -> Phosphate + Trehalose  (cytosol)
   Genes: ABAYE3006

Genes: ABAYE3007, ABAYE3006